KBase model GCF_000014565.1: Citric Acid Cycle
Organism: Rhodococcus jostii RHA1
3 reactions and 15 genes.
The model file names no subsystems; reactions are grouped by the subsystem or pathway that their identifiers have in BiGG, VMH, KEGG or MetaCyc, so a group may be only a fragment of its pathway.

1. fumarate reductase, EC 1.3.99.1
   Fumarate + 2-Demethylmenaquinol 8 ⇌ Succinate + 2-Demethylmenaquinone 8  (cytosol)
   Genes: (RHA1_RS05050 and RHA1_RS39395 and RHA1_RS07965 and RHA1_RS30530) or (RHA1_RS23305 and RHA1_RS40490 and RHA1_RS45385 and RHA1_RS30535 and RHA1_RS30540) or (RHA1_RS30525 and RHA1_RS36845 and RHA1_RS05050 and RHA1_RS36840 and RHA1_RS05045 and RHA1_RS30530 and RHA1_RS39400 and RHA1_RS39395 and RHA1_RS07965)

2. fumarate reductase, EC 1.3.99.1
   Fumarate + Menaquinol 8 ⇌ Succinate + Menaquinone 8  (cytosol)
   Genes: (RHA1_RS05050 and RHA1_RS39395 and RHA1_RS07965 and RHA1_RS30530) or (RHA1_RS23305 and RHA1_RS40490 and RHA1_RS45385 and RHA1_RS30535 and RHA1_RS30540) or (RHA1_RS30525 and RHA1_RS36845 and RHA1_RS05050 and RHA1_RS36840 and RHA1_RS05045 and RHA1_RS30530 and RHA1_RS39400 and RHA1_RS39395 and RHA1_RS07965)

3. Malate dehydrogenase (menaquinone 8 as acceptor), EC 1.1.99.16
   L-Malate + Menaquinone 8 → Oxaloacetate + Menaquinol 8  (cytosol)
   Genes: RHA1_RS32320

Genes: RHA1_RS05050, RHA1_RS39395, RHA1_RS07965, RHA1_RS30530, RHA1_RS23305, RHA1_RS40490, RHA1_RS45385, RHA1_RS30535, RHA1_RS30540, RHA1_RS30525, RHA1_RS36845, RHA1_RS36840, RHA1_RS05045, RHA1_RS39400, RHA1_RS32320